Cardiolipin Biosynthesis CL(22:6(4Z,7Z,10Z,13Z,16Z,19Z)/16:0/16:0/22:6(4Z,7Z,10Z,13Z,16Z,19Z)) (SMP0683779)

Organism: Rattus norvegicus
Category: Metabolite Pathway / Metabolic

Description
Cardiolipin (CL) is an important component of the inner mitochondrial membrane where it constitutes about 20% of the total lipid composition. It is essential for the optimal function of numerous enzymes that are involved in mitochondrial energy metabolism (Wikipedia). Cardiolipin biosynthesis occurs mainly in the mitochondria, but there also exists an alternative synthesis route for CDP-diacylglycerol that takes place in the endoplasmic reticulum. This second route may supplement this pathway. All membrane-localized enzymes are coloured dark green in the image. First, dihydroxyacetone phosphate (or glycerone phosphate) from glycolysis is used by the cytosolic enzyme glycerol-3-phosphate dehydrogenase [NAD(+)] to synthesize sn-glycerol 3-phosphate. Second, the mitochondrial outer membrane enzyme glycerol-3-phosphate acyltransferase esterifies an acyl-group to the sn-1 position of sn-glycerol 3-phosphate to form 1-acyl-sn-glycerol 3-phosphate (lysophosphatidic acid or LPA). Third, the enzyme 1-acyl-sn-glycerol-3-phosphate acyltransferase converts LPA into phosphatidic acid (PA or 1,2-diacyl-sn-glycerol 3-phosphate) by esterifying an acyl-group to the sn-2 position of the glycerol backbone. PA is then transferred to the inner mitochondrial membrane to continue cardiolipin synthesis. Fourth, magnesium-dependent phosphatidate cytidylyltransferase catalyzes the conversion of PA into CDP-diacylglycerol. Fifth, CDP-diacylglycerol--glycerol-3-phosphate 3-phosphatidyltransferase synthesizes phosphatidylglycerophosphate (PGP). Sixth, phosphatidylglycerophosphatase and protein-tyrosine phosphatase dephosphorylates PGP to form phosphatidylglycerol (PG). Last, cardiolipin synthase catalyzes the synthesis of cardiolipin by transferring a phosphatidyl group from a second CDP-diacylglycerol to PG. It requires a divalent metal cation cofactor.

References
PMID 15057822, PMID 22673903, PMID 15489334, PMID 15632090